AGORA2 Helicobacter pylori Hp H 19: Pyrimidine synthesis
Organism: Helicobacter pylori Hp H 19
9 reactions and 11 genes.
Reactions are grouped by the subsystem they have in other AGORA2 strains.

reaction | equation | compartment | EC | gene rule | PMID
CBPS: Carbamoyl-Phosphate Synthase (Glutamine-Hydrolysing) | 2 ATP + L-glutamine + H2O + Bicarbonate → 2 ADP + Carbamoyl phosphate + L-glutamate + 2 H+ + phosphate | cytoplasm | 6.3.5.5 | 992066.3.1253_1.peg or 992066.3.1470_4.peg | -
ASPCT: aspartate carbamoyltransferase | L-aspartate + Carbamoyl phosphate → N-Carbamoyl-L-aspartate + H+ + phosphate | cytoplasm | 2.1.3.2 | 992066.3.584_5.peg | -
DHORTS: Dihydroorotase | (S)-dihydroorotate + H2O ⇌ N-Carbamoyl-L-aspartate + H+ | cytoplasm | 3.5.2.3 | 992066.3.889_6.peg | -
CTPS2: CTP Synthase (Glutamine) | ATP + L-glutamine + H2O + UTP → ADP + CTP + L-glutamate + 2 H+ + phosphate | cytoplasm | 6.3.4.2 | 992066.3.565_19.peg | -
DHORD2: dihydoorotic acid dehydrogenase (quinone8) | (S)-dihydroorotate + Ubiquinone-8 → Orotate + Ubiquinol-8 | cytoplasm | 1.3.5.2 | 992066.3.655_7.peg | -
OROTPT: Orotidine-5-phosphate pyrophosphate phosphoribosyltransferase | Orotate + 5-Phospho-alpha-D-ribose 1-diphosphate → Orotidine 5-phosphate + Diphosphate | cytoplasm | 2.4.2.10 | 992066.3.1494_13.peg | -
OMPDC: Orotidine-5-Phosphate Decarboxylase | H+ + Orotidine 5-phosphate → CO2 + UMP | cytoplasm | 4.1.1.23 | 992066.3.224_14.peg | -
DHORD5: dihydroorotic acid (menaquinone-8) | (S)-dihydroorotate + Menaquinone 8 → Menaquinol 8 + Orotate | cytoplasm | 1.3.5.2 | 992066.3.655_7.peg | -
YUMPS: yUMP synthetase | alpha-D-Ribose 5-phosphate + uracil ⇌ H2O + Pseudouridine 5-phosphate | cytoplasm | 4.2.1.70 | (AYS47_RS03415 and unknown genes and AYS47_RS05050 and AYS47_RS00270 and unknown genes | -